One subsystem of Gut microbiome atlas model msp_0287, a genome-scale metabolic model of Alistipes ihumii (metagenomic species pangenome msp_0287): 5 reactions.
The model file names no subsystems; reactions are grouped by the subsystem or pathway that their identifiers have in BiGG, VMH, KEGG or MetaCyc, so a group may be only a fragment of its pathway.

1. L-Aspartate 1-carboxy-lyase, EC 4.1.1.11, 4.1.1.15
   L-Aspartate + H+ → CO2 + beta-Alanine  (cytosol)

2. 3-Aminopropanoate:2-oxoglutarate aminotransferase, EC 2.6.1.19, 2.6.1.55
   2-Oxoglutarate + beta-Alanine ⇌ L-Glutamate + 3-Oxopropanoate  (cytosol)

3. (R)-Pantoate:beta-alanine ligase (AMP-forming), EC 6.3.2.1
   ATP + beta-Alanine + Pantoate → PPi + AMP + PAN  (cytosol)

4. beta-Aminopropion aldehyde:NAD+ oxidoreductase, EC 1.2.1.3
   H2O + NAD + 3-Aminopropanal → NADH + 2 H+ + beta-Alanine  (cytosol)

5. Propanoyl-CoA:(acceptor) 2,3-oxidoreductase, EC 1.3.99.3
   Acrylyl-CoA + FADH2 → FAD + Propionyl-CoA  (cytosol)

Subsystem: beta-Alanine metabolism